Histidine metabolism in an organism or community that the file does not name
Subsystem of LF_bin_28_pep (JianfengLiu1/Biohydrogen_GEMs_iMeta), a genome-scale metabolic model of an organism or community that the file does not name. It holds 11 reactions and 4 genes.
The model file names no subsystems; reactions are grouped by the subsystem or pathway that their identifiers have in BiGG, VMH, KEGG or MetaCyc, so a group may be only a fragment of its pathway.

- ATP + Alpha-D-Ribose 5-phosphate ⇌ AMP + H+ + 5-Phospho-alpha-D-ribose 1-diphosphate in the cytosol. Phosphoribosylpyrophosphate synthetase (EC 2.7.6.1), no gene assigned. MetaNetX MNXR103215.
- ATP + 5-Phospho-alpha-D-ribose 1-diphosphate → 1-(5-Phosphoribosyl)-ATP + Diphosphate in the cytosol. ATP phosphoribosyltransferase (EC 2.4.2.17), no gene assigned. Rhea http://identifiers.org/rhea/18473,http://identifiers.org/rhea/18474,http://identifiers.org/rhea/18475,http://identifiers.org/rhea/18476.
- 1-(5-Phosphoribosyl)-5-[(5-phosphoribosylamino)methylideneamino]imidazole-4-carboxamide ⇌ 5-[(5-phospho-1-deoxyribulos-1-ylamino)methylideneamino]-1-(5-phosphoribosyl)imidazole-4-carboxamide in the cytosol. 1-(5-phosphoribosyl)-5-[(5-phosphoribosylamino)methylideneamino)imidazole-4-carboxamide isomerase (EC 5.3.1.16), no gene assigned. Rhea http://identifiers.org/rhea/15469,http://identifiers.org/rhea/15470,http://identifiers.org/rhea/15471,http://identifiers.org/rhea/15472.
- 5-[(5-phospho-1-deoxyribulos-1-ylamino)methylideneamino]-1-(5-phosphoribosyl)imidazole-4-carboxamide + L-Glutamine → D-erythro-1-(Imidazol-4-yl)glycerol 3-phosphate + 5-Amino-1-(5-Phospho-D-ribosyl)imidazole-4-carboxamide + L-Glutamate + H+ in the cytosol. Imidazole-glycerol-3-phosphate synthase (EC 2.4.2.-, 4.1.3.-, 4.3.2.), no gene assigned. Rhea http://identifiers.org/rhea/24793,http://identifiers.org/rhea/24794,http://identifiers.org/rhea/24795,http://identifiers.org/rhea/24796.
- 3-(Imidazol-4-yl)-2-oxopropyl phosphate + L-Glutamate → L-Histidinol phosphate + 2-Oxoglutarate in the cytosol. Histidinol-phosphate transaminase (EC 2.6.1.9), no gene assigned. Rhea http://identifiers.org/rhea/23744,http://identifiers.org/rhea/23745,http://identifiers.org/rhea/23746,http://identifiers.org/rhea/23747.
- H2O + H+ + L-Histidinol phosphate → L-Histidinol + Phosphate in the cytosol. Histidinol-phosphatase, cytosol (EC 3.1.3.15), no gene assigned. Rhea http://identifiers.org/rhea/14465,http://identifiers.org/rhea/14466,http://identifiers.org/rhea/14467,http://identifiers.org/rhea/14468.
- L-Histidinol + H2O + 2 NAD+ → 3 H+ + L-Histidine + 2 NADH in the cytosol. Histidinol dehydrogenase (EC 1.1.1.23), no gene assigned. Rhea http://identifiers.org/rhea/20641,http://identifiers.org/rhea/20642,http://identifiers.org/rhea/20643,http://identifiers.org/rhea/20644.
- L-Histidine → Ammonium + Urocanate in the cytosol. Histidase r (EC 4.3.1.3), encoded by LF_bin_28_GM000661 or LF_bin_28_GM001203. Rhea 21232, 21233; KEGG R01168; MetaNetX MNXR100639.
- H2O + Urocanate → 4-Imidazolone-5-propanoate in the cytosol. Urocanase (EC 4.2.1.49), no gene assigned. Rhea 13101, 13102; KEGG R02914; MetaNetX MNXR105150.
- 4-Imidazolone-5-propanoate + H2O → N-Formimidoyl-L-glutamate in the cytosol. Imidazolonepropionase (EC 3.5.2.7), encoded by LF_bin_28_GM000662. Rhea 23660, 23661; KEGG R02288; MetaNetX MNXR100896.
- N-Formimidoyl-L-glutamate + 5,6,7,8-Tetrahydrofolate → 5-Formiminotetrahydrofolate + L-Glutamate in the cytosol. Formimidoyltransferase cyclodeaminase (EC 2.1.2.5, 4.3.1.4), encoded by LF_bin_28_GM000664. Rhea 15097, 15098; KEGG R02287; MetaNetX MNXR100281.

Genes: LF_bin_28_GM000664, LF_bin_28_GM000661, LF_bin_28_GM001203, LF_bin_28_GM000662